O-Antigen nucleotide sugar biosynthesis - Corynebacterium sp. ATCC 6931
KEGG pathway coa00541
Organism: Corynebacterium sp. ATCC 6931 (Prokaryotes > Bacteria > Actinomycetota > Corynebacterium)
Projected from a reference pathway through KEGG orthologs, so not all of it need apply to this organism.
Class: Metabolism > Glycan biosynthesis and metabolism

dTDP-L-Rha biosynthesis, Glc-1P => dTDP-L-Rha (module M00793, complete in this genome)
Step 1: D-Glucose 1-phosphate => dTDP-glucose. dTTP + D-Glucose 1-phosphate <=> Diphosphate + dTDP-glucose (R02328, EC 2.7.7.24). Catalysed by glucose-1-phosphate thymidylyltransferase: rfbA (DR71_1379).
Step 2: dTDP-glucose => dTDP-4-oxo-6-deoxy-D-glucose. dTDP-glucose <=> dTDP-4-oxo-6-deoxy-D-glucose + H2O (R06513, EC 4.2.1.46). Catalysed by dTDP-glucose 4,6-dehydratase: rfbB (DR71_1376).
Step 3: dTDP-4-oxo-6-deoxy-D-glucose <=> dTDP-4-dehydro-beta-L-rhamnose (R06514, EC 5.1.3.13). Catalysed by dTDP-4-dehydrorhamnose 3,5-epimerase: rmlC (DR71_1377).
Step 4: dTDP-4-dehydro-beta-L-rhamnose => dTDP-L-rhamnose. dTDP-L-rhamnose + NADP+ <=> dTDP-4-dehydro-beta-L-rhamnose + NADPH + H+ (R02777, EC 1.1.1.133). Catalysed by dTDP-4-dehydrorhamnose reductase: rfbD (DR71_1585).

Further reactions
* UDP-glucose => UDP-glucuronate. UDP-glucose + H2O + 2 NAD+ <=> UDP-glucuronate + 2 NADH + 2 H+ (R00286, EC 1.1.1.22). Catalysed by UDPglucose 6-dehydrogenase: DR71_905.
* D-Mannose 1-phosphate <=> GDP-mannose. GTP + D-Mannose 1-phosphate <=> Diphosphate + GDP-mannose (R00885, EC 2.7.7.13). Catalysed by mannose-1-phosphate guanylyltransferase: DR71_1587.
* D-Glucose 1-phosphate <=> UDP-glucose. UTP + D-Glucose 1-phosphate <=> Diphosphate + UDP-glucose (R00289, EC 2.7.7.9). Catalysed by UTP--glucose-1-phosphate uridylyltransferase: DR71_596.
* N-Acetyl-alpha-D-glucosamine 1-phosphate => UDP-N-acetyl-alpha-D-glucosamine. UTP + N-Acetyl-alpha-D-glucosamine 1-phosphate <=> Diphosphate + UDP-N-acetyl-alpha-D-glucosamine (R00416, EC 2.7.7.23). Catalysed by bifunctional UDP-N-acetylglucosamine pyrophosphorylase / glucosamine-1-phosphate N-acetyltransferase: glmU (DR71_525).

Modules complete in this genome
* dTDP-L-Rha biosynthesis, Glc-1P => dTDP-L-Rha (M00793)
